Glutamate metabolism in an organism or community that the file does not name
Subsystem of iSF_1195 (pascalaldo/bigg_models_data), a genome-scale metabolic model of an organism or community that the file does not name. It holds 6 reactions and 10 genes.
The model file names no subsystems; reactions are grouped by the subsystem or pathway that their identifiers have in BiGG, VMH, KEGG or MetaCyc, so a group may be only a fragment of its pathway.

reaction | equation | compartment | EC | gene rule | PMID
GLUNpp: glutaminase | L-Glutamine + H2O → L-Glutamate + Ammonium | periplasm | 1.4.1.13, 1.4.7.1, 3.5.1.2 | SF2954 | -
GLNS: glutamine synthetase | ATP + L-Glutamate + Ammonium → ADP + L-Glutamine + H+ + Phosphate | cytosol | 6.3.1.2 | SF3940 or SF1302 | -
GLUN: glutaminase | L-Glutamine + H2O → L-Glutamate + Ammonium | cytosol | 1.4.1.13, 1.4.7.1, 3.5.1.2 | SF1416 or SF0430 or SF1569 | -
GLUDC: Glutamate Decarboxylase | L-Glutamate + H+ → 4-Aminobutanoate + CO2 | cytosol | 4.1.1.15 | SF1734 | -
GLUDy: glutamate dehydrogenase (NADP) | L-Glutamate + H2O + Nicotinamide adenine dinucleotide phosphate ⇌ 2-Oxoglutarate + H+ + Nicotinamide adenine dinucleotide phosphate - reduced + Ammonium | cytosol | 1.4.1.13, 1.4.1.3, 1.4.1.4 | SF1462 | -
GLUSy: glutamate synthase (NADPH) | 2-Oxoglutarate + L-Glutamine + H+ + Nicotinamide adenine dinucleotide phosphate - reduced → 2 L-Glutamate + Nicotinamide adenine dinucleotide phosphate | cytosol | 1.4.1.13 | SF3252 and SF3253 | -